Propanoate metabolism in an organism or community that the file does not name
Subsystem of Aliivibrio_sp_A24_bc68_testmultiplegenomes (TheMEMOLab/SalmonMicrobialGenomeAtlas_SMGA), a genome-scale metabolic model of an organism or community that the file does not name. It holds 6 reactions and 10 genes.
The model file names no subsystems; reactions are grouped by the subsystem or pathway that their identifiers have in BiGG, VMH, KEGG or MetaCyc, so a group may be only a fragment of its pathway.

reaction | equation | compartment | EC | gene rule | PMID
Propionyladenylate CoA propionyltransferase | Coenzyme A + Propinol adenylate => H+ + AMP + Propanoyl-CoA | cytosol | 6.2.1.1, 6.2.1.17 | Aliivibrio_sp._A24_bc68__testmultiplegenomes.RAST.CDS.243 | -
propanoyl CoA phosphate propanoyltransferase | Phosphate + Propanoyl-CoA <=> Coenzyme A + Propanoyl phosphate | cytosol | 2.3.1.-, 2.3.1.222, 2.3.1.8 | Aliivibrio_sp._A24_bc68__testmultiplegenomes.RAST.CDS.2005 | -
propanoyl CoA formate C propanoyltransferase | Coenzyme A + 2-Oxobutanoate <=> Formate + Propanoyl-CoA | cytosol | 2.3.1.-, 2.3.1.54 | Aliivibrio_sp._A24_bc68__testmultiplegenomes.RAST.CDS.1036 | -
glycerone phosphate phosphate lyase methylglyoxal forming | Dihydroxyacetone phosphate => Phosphate + Methylglyoxal | cytosol | 4.2.3.3 | Aliivibrio_sp._A24_bc68__testmultiplegenomes.RAST.CDS.1002 | -
Propane 1 3 diol NAD plus 1 oxidoreductase | H+ + Nicotinamide adenine dinucleotide - reduced + Propanal <=> Nicotinamide adenine dinucleotide + 1-Propanol | cytosol | 1.1.1.1, 1.1.1.202 | Aliivibrio_sp._A24_bc68__testmultiplegenomes.RAST.CDS.3956 or Aliivibrio_sp._A24_bc68__testmultiplegenomes.RAST.CDS.1716 or Aliivibrio_sp._A24_bc68__testmultiplegenomes.RAST.CDS.1916 or Aliivibrio_sp._A24_bc68__testmultiplegenomes.RAST.CDS.1610 or Aliivibrio_sp._A24_bc68__testmultiplegenomes.RAST.CDS.1717 | -
2S 3R 3 Hydroxybutane 1 2 3 tricarboxylate hydro lyase | Methylisocitrate <=> H2O + Cis-2-Methylaconitate | cytosol | 4.2.1.99 | Aliivibrio_sp._A24_bc68__testmultiplegenomes.RAST.CDS.457 | -

Genes: Aliivibrio_sp._A24_bc68__testmultiplegenomes.RAST.CDS.2005, Aliivibrio_sp._A24_bc68__testmultiplegenomes.RAST.CDS.243, Aliivibrio_sp._A24_bc68__testmultiplegenomes.RAST.CDS.1002, Aliivibrio_sp._A24_bc68__testmultiplegenomes.RAST.CDS.3956, Aliivibrio_sp._A24_bc68__testmultiplegenomes.RAST.CDS.1716, Aliivibrio_sp._A24_bc68__testmultiplegenomes.RAST.CDS.1916, Aliivibrio_sp._A24_bc68__testmultiplegenomes.RAST.CDS.1610, Aliivibrio_sp._A24_bc68__testmultiplegenomes.RAST.CDS.1717, Aliivibrio_sp._A24_bc68__testmultiplegenomes.RAST.CDS.457, Aliivibrio_sp._A24_bc68__testmultiplegenomes.RAST.CDS.1036